One subsystem of Clostridium_beijerincki_beijerinckii_NCIMB_8052_SEED_model (yw595/SEED), a genome-scale metabolic model of Clostridium beijerinckii NCIMB 8052: 3 reactions and 6 genes.

1. Raffinose fructohydrolase, EC 3.2.1.26
   H2O + Melitose <-> D-Fructose + Melibiose  (cytosol)
   Genes: (peg.3700) or (peg.3801) or (peg.4926)

2. ATP:D-fructose 6-phosphotransferase, EC 2.7.1.1
   ATP + D-Fructose <-> ADP + D-fructose-6-phosphate  (cytosol)
   Genes: (peg.3430) or (peg.3800) or (peg.4925)

3. Sucrose 6-phosphate fructohydrolase, EC 3.2.1.26
   H2O + 6-Phosphosucrose <-> D-glucose-6-phosphate + D-Fructose  (cytosol)
   Genes: (peg.3700) or (peg.3801) or (peg.4926)

Genes: peg.3700, peg.3801, peg.4926, peg.3430, peg.3800, peg.4925

Subsystem: Sucrose utilization